# Homologous recombination - Xylella fastidiosa M23
KEGG pathway xfn03440
Organism: Xylella fastidiosa M23 (Prokaryotes > Bacteria > other Gammaproteobacteria > Xylella)
Projected from a reference pathway through KEGG orthologs, so not all of it need apply to this organism.
Class: Genetic Information Processing > Replication and repair

Homologous recombination (HR) is essential for the accurate repair of DNA double-strand breaks (DSBs), potentially lethal lesions. HR takes place in the late S-G2 phase of the cell cycle and involves the generation of a single-stranded region of DNA, followed by strand invasion, formation of a Holliday junction, DNA synthesis using the intact strand as a template, branch migration and resolution. It is investigated that RecA/Rad51 family proteins play a central role. The breast cancer susceptibility protein Brca2 and the RecQ helicase BLM (Bloom syndrome mutated) are tumor suppressors that maintain genome integrity, at least in part, through HR.

## Genes
- XfasM23_0396: single-stranded-DNA-specific exonuclease RecJ [K07462; EC 3.1.-.-]
- XfasM23_0658: single-strand binding protein [K03111]
- XfasM23_1081: single-strand binding protein [K03111]
- XfasM23_1694: single-strand binding protein [K03111]
- XfasM23_2263: single-strand binding protein [K03111]
- XfasM23_0003: DNA replication and repair protein RecF [K03629]
- XfasM23_1377: DNA repair protein RecO [K03584]
- XfasM23_1121: recombination protein RecR [K06187]
- XfasM23_0086: recA protein [K03553]
- XfasM23_0390: DNA polymerase I [K02335; EC 2.7.7.7]
- XfasM23_0942: Holliday junction DNA helicase RuvA [K03550]
- XfasM23_0944: Holliday junction DNA helicase RuvB [K03551; EC 5.6.2.4]
- XfasM23_0941: crossover junction endodeoxyribonuclease RuvC [K01159; EC 3.1.21.10]
- XfasM23_1798: ATP-dependent DNA helicase RecG [K03655; EC 5.6.2.4]
- XfasM23_1746: UvrD/REP helicase [K03582; EC 3.1.11.5]
- XfasM23_1747: exodeoxyribonuclease V, gamma subunit [K03583; EC 3.1.11.5]
- XfasM23_1744: exodeoxyribonuclease V, alpha subunit [K03581; EC 3.1.11.5]
- XfasM23_0153: DNA polymerase III, alpha subunit [K02337; EC 2.7.7.7]
- XfasM23_0002: DNA polymerase III, beta subunit [K02338; EC 2.7.7.7]
- XfasM23_1123: DNA polymerase III, subunits gamma and tau [K02343; EC 2.7.7.7]
- XfasM23_1311: DNA polymerase III, delta subunit [K02340; EC 2.7.7.7]
- XfasM23_1583: DNA-directed DNA polymerase [K02341; EC 2.7.7.7]
- XfasM23_1296: DNA polymerase III, epsilon subunit [K02342; EC 2.7.7.7]
- XfasM23_0096: DNA polymerase III chi subunit HolC [K02339; EC 2.7.7.7]
- XfasM23_2149: primosomal protein N' [K04066; EC 5.6.2.4]
